A KEGG organism pathway
Organism: Eubacterium callanderi (Prokaryotes > Bacteria > Clostridia > Eubacterium) (part 3 of 6)
Projected from a reference pathway through KEGG orthologs, so not all of it need apply to this organism.

[Reaction sequence 34]
5) New starting compound: D-Ribulose 5-phosphate <=> L-3,4-Dihydroxybutan-2-one 4-phosphate. D-Ribulose 5-phosphate <=> L-3,4-Dihydroxybutan-2-one 4-phosphate + Formate (R07281, EC 4.1.99.12). Catalysed by 3,4-dihydroxy 2-butanone 4-phosphate synthase / GTP cyclohydrolase II: ELI_2293.
6) 5-Amino-6-(1-D-ribitylamino)uracil + L-3,4-Dihydroxybutan-2-one 4-phosphate <=> 6,7-Dimethyl-8-(D-ribityl)lumazine. 5-Amino-6-(1-D-ribitylamino)uracil + L-3,4-Dihydroxybutan-2-one 4-phosphate <=> 6,7-Dimethyl-8-(D-ribityl)lumazine + 2 H2O + Orthophosphate (R04457, EC 2.5.1.78). Catalysed by 6,7-dimethyl-8-ribityllumazine synthase: ELI_2292.
7) 6,7-Dimethyl-8-(D-ribityl)lumazine <=> Riboflavin. 2 6,7-Dimethyl-8-(D-ribityl)lumazine <=> Riboflavin + 5-Amino-6-(1-D-ribitylamino)uracil (R00066, EC 2.5.1.9). Catalysed by riboflavin synthase: ELI_2294.
8) Riboflavin <=> FMN. ATP + Riboflavin <=> ADP + FMN (R00549, EC 2.7.1.26). Catalysed by riboflavin kinase / FMN adenylyltransferase: ELI_2473.
9) FMN <=> FAD. ATP + FMN <=> Diphosphate + FAD (R00161, EC 2.7.7.2). Catalysed by riboflavin kinase / FMN adenylyltransferase: ELI_2473.

[Reaction sequence 35 (genes listed for only part of it)]
1) Sulfur-carrier protein <=> Adenylyl-[sulfur-carrier protein]. Sulfur-carrier protein + ATP <=> Adenylyl-[sulfur-carrier protein] + Diphosphate (R07459, EC 2.7.7.73). Catalysed by sulfur carrier protein ThiS adenylyltransferase: ELI_0851.
2) Adenylyl-[sulfur-carrier protein] <=> Thiocarboxy-[sulfur-carrier protein]. [Enzyme]-S-sulfanylcysteine + Adenylyl-[sulfur-carrier protein] + Reduced acceptor <=> AMP + Thiocarboxy-[sulfur-carrier protein] + [Enzyme]-cysteine + Acceptor (R07461, EC 2.8.1.4). Catalysed by tRNA uracil 4-sulfurtransferase: ELI_2625.
3) New starting compound: L-Tyrosine <=> Iminoglycine. L-Tyrosine + S-Adenosyl-L-methionine + Reduced acceptor <=> Iminoglycine + 4-Cresol + 5'-Deoxyadenosine + L-Methionine + Acceptor (R10246, EC 4.1.99.19). Catalysed by 2-iminoacetate synthase: ELI_0853, ELI_3377.
4) 1-Deoxy-D-xylulose 5-phosphate + Iminoglycine + Thiocarboxy-[sulfur-carrier protein] <=> 2-[(2R,5Z)-2-Carboxy-4-methylthiazol-5(2H)-ylidene]ethyl phosphate. 1-Deoxy-D-xylulose 5-phosphate + Iminoglycine + Thiocarboxy-[sulfur-carrier protein] <=> 2-[(2R,5Z)-2-Carboxy-4-methylthiazol-5(2H)-ylidene]ethyl phosphate + Sulfur-carrier protein + 2 H2O (R10247, EC 2.8.1.10). Catalysed by thiazole synthase: ELI_0852.
5) 2-[(2R,5Z)-2-Carboxy-4-methylthiazol-5(2H)-ylidene]ethyl phosphate <=> 2-(2-Carboxy-4-methylthiazol-5-yl)ethyl phosphate (R09977, EC 5.3.99.10). Catalysed by thiazole tautomerase (transcriptional regulator TenI): ELI_0854.
6) New starting compound: Aminoimidazole ribotide <=> 4-Amino-2-methyl-5-(phosphooxymethyl)pyrimidine. Aminoimidazole ribotide + S-Adenosyl-L-methionine <=> 4-Amino-2-methyl-5-(phosphooxymethyl)pyrimidine + 5'-Deoxyadenosine + L-Methionine + Formate + CO (R03472, EC 4.1.99.17). Catalysed by phosphomethylpyrimidine synthase: ELI_3355.
7) 4-Amino-2-methyl-5-(phosphooxymethyl)pyrimidine <=> 4-Amino-5-hydroxymethyl-2-methylpyrimidine diphosphate. Reaction R04509 (ELI_3351), as in step 3 of reaction sequence 24.
8) 4-Amino-5-hydroxymethyl-2-methylpyrimidine diphosphate + 2-(2-Carboxy-4-methylthiazol-5-yl)ethyl phosphate <=> Thiamin monophosphate. 4-Amino-5-hydroxymethyl-2-methylpyrimidine diphosphate + 2-(2-Carboxy-4-methylthiazol-5-yl)ethyl phosphate <=> Thiamin monophosphate + Diphosphate + CO2 (R10712, EC 2.5.1.3). Catalysed by thiamine-phosphate pyrophosphorylase: ELI_3352.
9) Thiamin monophosphate <=> Thiamin diphosphate. Reaction R00617. No gene is listed for this step.

[Reaction sequence 36 (genes listed for only part of it)]
1) Acetyl-CoA + Oxaloacetate <=> Citrate. Reaction R00351 (ELI_2243), as in step 1 of reaction sequence 12.
2) Citrate <=> Isocitrate. Reaction R01325 (ELI_3864), as in step 2 of reaction sequence 12. Then: Reaction R01900 (ELI_3864), as in step 2 of reaction sequence 12. Alternatively: Reaction R01324 (ELI_3864), as in step 2 of reaction sequence 12.
3) Isocitrate <=> 2-Oxoglutarate. Reaction R00709 (ELI_1525), as in step 3 of reaction sequence 12.
4) 2-Oxoglutarate + Enzyme N6-(lipoyl)lysine => [Dihydrolipoyllysine-residue succinyltransferase] S-succinyldihydrolipoyllysine. Reaction R00621 then R03316 or R01700. No gene is listed for this step.
5) [Dihydrolipoyllysine-residue succinyltransferase] S-succinyldihydrolipoyllysine => Succinyl-CoA + Enzyme N6-(dihydrolipoyl)lysine. Reaction R02570. No gene is listed for this step.
6) Enzyme N6-(dihydrolipoyl)lysine <=> Enzyme N6-(lipoyl)lysine. Reaction R07618 (ELI_0377, ELI_1125), as in step 4 of reaction sequence 20.
- Alternative to steps 4-5: 2-Oxoglutarate <=> Succinyl-CoA. 2 Reduced ferredoxin + Succinyl-CoA + CO2 + 2 H+ <=> 2 Oxidized ferredoxin + 2-Oxoglutarate + CoA (R01197, EC 1.2.7.11, 1.2.7.3). Catalysed by 2-oxoglutarate/2-oxoacid ferredoxin oxidoreductase subunit alpha: ELI_0791, ELI_3455; 2-oxoglutarate/2-oxoacid ferredoxin oxidoreductase subunit beta: ELI_0790, ELI_3454; 2-oxoglutarate ferredoxin oxidoreductase subunit delta: ELI_3456; 2-oxoglutarate ferredoxin oxidoreductase subunit gamma: ELI_3453.
7) Succinyl-CoA <=> Succinate. Reaction R00405 or R00432 or R00727 or R10343. No gene is listed for this step.
8) Succinate <=> Fumarate. Reaction R02164. No gene is listed for this step.
9) Fumarate <=> (S)-Malate. (S)-Malate <=> Fumarate + H2O (R01082, EC 4.2.1.2). Catalysed by fumarate hydratase subunit alpha: ELI_1697; fumarate hydratase subunit beta: ELI_1698.
10) (S)-Malate <=> Oxaloacetate. Reaction R00342 or R00361. No gene is listed for this step.

[Reaction sequence 37 (genes listed for only part of it)]
1) Acetyl-CoA <=> Pyruvate. Reaction R01196 (ELI_0279, ELI_2788, ELI_0280, ELI_2787, ELI_0278, ELI_2789, ELI_0277, ELI_2790, ELI_0791, ELI_3455, ELI_0790, ELI_3454, ELI_1527), as in the alternative to steps 1-3 of reaction sequence 20. Alternatively: Reaction R10866 (ELI_1527), as in the alternative to steps 1-3 of reaction sequence 20.
2) Pyruvate <=> Phosphoenolpyruvate. ATP + Pyruvate + Orthophosphate <=> AMP + Phosphoenolpyruvate + Diphosphate (R00206, EC 2.7.9.1). Catalysed by pyruvate, orthophosphate dikinase: ELI_1710.
3) Phosphoenolpyruvate <=> Oxaloacetate. Reaction R00345. No gene is listed for this step.
- Alternative to steps 2-3: Pyruvate <=> Oxaloacetate. ATP + Pyruvate + HCO3- <=> ADP + Orthophosphate + Oxaloacetate (R00344, EC 6.4.1.1). Catalysed by pyruvate carboxylase: ELI_0723.
4) Oxaloacetate <=> (S)-Malate. Reaction R00342. No gene is listed for this step.
5) (S)-Malate <=> Fumarate. Reaction R01082 (ELI_1697, ELI_1698), as in step 9 of reaction sequence 36.
6) Fumarate <=> Succinate. Reaction R02164 or R00402. No gene is listed for this step.
7) Succinate <=> Succinyl-CoA. Reaction R00405. No gene is listed for this step.
8) Succinyl-CoA <=> 2-Oxoglutarate. Reaction R01197 (ELI_0791, ELI_3455, ELI_0790, ELI_3454, ELI_3456, ELI_3453), as in the alternative to steps 4-5 of reaction sequence 36.
9) 2-Oxoglutarate <=> Isocitrate. Reaction R00267. No gene is listed for this step.
10) Isocitrate <=> cis-Aconitate. Reaction R01900 (ELI_3864), as in step 2 of reaction sequence 12.
11) cis-Aconitate <=> Citrate. Reaction R01325 (ELI_3864), as in step 2 of reaction sequence 12.
12) Citrate <=> (3S)-Citryl-CoA. Reaction R01322. No gene is listed for this step.
13) (3S)-Citryl-CoA <=> Oxaloacetate + Acetyl-CoA. Reaction R00354. No gene is listed for this step.

[Reaction sequence 38 (genes listed for only part of it)]
1) CO2 <=> CO. CO + H2O + 2 Oxidized ferredoxin <=> CO2 + 2 Reduced ferredoxin + 2 H+ (R07157, EC 1.2.7.4). Catalysed by anaerobic carbon-monoxide dehydrogenase iron sulfur subunit: ELI_1751, ELI_3686, ELI_4198; anaerobic carbon-monoxide dehydrogenase catalytic subunit: ELI_3603.
2) From the substrate of step 1: CO2 <=> Formate. Reaction R00134 or R12754. No gene is listed for this step.
3) Formate + Tetrahydrofolate <=> 10-Formyltetrahydrofolate. Reaction R00943 (ELI_0372), as in step 4 of reaction sequence 18.
4) 10-Formyltetrahydrofolate <=> 5,10-Methenyltetrahydrofolate. Reaction R01655 (ELI_0374, ELI_0373), as in step 3 of reaction sequence 18.
5) 5,10-Methenyltetrahydrofolate <=> 5,10-Methylenetetrahydrofolate. Reaction R01220 (ELI_0374), as in step 2 of reaction sequence 18.
6) 5,10-Methylenetetrahydrofolate <=> 5-Methyltetrahydrofolate. 5-Methyltetrahydrofolate + NAD+ <=> 5,10-Methylenetetrahydrofolate + NADH + H+ (R07168, EC 1.5.1.54). Catalysed by methylenetetrahydrofolate reductase (NADH): ELI_0376, ELI_2371.
7) CO + 5-Methyltetrahydrofolate => Tetrahydrofolate + Acetyl-CoA. 5-Methyltetrahydrofolate + Co(I) corrinoid protein + H+ <=> Methyl-Co(III) corrinoid protein + Tetrahydrofolate (R02289, EC 2.1.1.258). Catalysed by 5-methyltetrahydrofolate corrinoid/iron sulfur protein methyltransferase: ELI_0487, ELI_0560, ELI_2005, ELI_3604, ELI_3713. Then: Acetyl-CoA + Co(I) corrinoid protein + H+ <=> CO + Methyl-Co(III) corrinoid protein + CoA (R08433, EC 2.3.1.169). Catalysed by acetyl-CoA synthase: ELI_3601. Alternatively: Tetrahydrofolate + Acetyl-CoA <=> 5-Methyltetrahydrofolate + CoA + CO (R10243, EC 2.1.1.258, 2.3.1.169). Catalysed by acetyl-CoA decarbonylase/synthase, CODH/ACS complex subunit delta: ELI_3606; acetyl-CoA decarbonylase/synthase, CODH/ACS complex subunit gamma: ELI_3605; acetyl-CoA synthase: ELI_3601; 5-methyltetrahydrofolate corrinoid/iron sulfur protein methyltransferase: ELI_0487, ELI_0560, ELI_2005, ELI_3604, ELI_3713.

[Reaction sequence 39 (genes listed for only part of it)]
1) L-Glutamate <=> L-Glutamyl-tRNA(Glu). tRNA(Glu) + L-Glutamate + ATP <=> L-Glutamyl-tRNA(Glu) + Diphosphate + AMP (R05578, EC 6.1.1.24). Catalysed by nondiscriminating glutamyl-tRNA synthetase: ELI_3521.
2) L-Glutamyl-tRNA(Glu) <=> (S)-4-Amino-5-oxopentanoate. L-Glutamyl-tRNA(Glu) + NADPH + H+ <=> (S)-4-Amino-5-oxopentanoate + tRNA(Glu) + NADP+ (R04109, EC 1.2.1.70). Catalysed by glutamyl-tRNA reductase: ELI_0769.
3) (S)-4-Amino-5-oxopentanoate <=> 5-Aminolevulinate. 5-Aminolevulinate <=> (S)-4-Amino-5-oxopentanoate (R02272, EC 5.4.3.8). Catalysed by glutamate-1-semialdehyde 2,1-aminomutase: ELI_0773.
4) 5-Aminolevulinate <=> Porphobilinogen. 2 5-Aminolevulinate <=> Porphobilinogen + 2 H2O (R00036, EC 4.2.1.24). Catalysed by porphobilinogen synthase: ELI_0772.
5) Porphobilinogen <=> Hydroxymethylbilane. Reaction R00084. No gene is listed for this step.
6) Hydroxymethylbilane <=> Uroporphyrinogen III. Hydroxymethylbilane <=> Uroporphyrinogen III + H2O (R03165, EC 4.2.1.75). Catalysed by uroporphyrinogen III methyltransferase / synthase: ELI_0771.
7) Uroporphyrinogen III <=> Coproporphyrinogen III. Uroporphyrinogen III <=> Coproporphyrinogen III + 4 CO2 (R03197, EC 4.1.1.37). Catalysed by uroporphyrinogen decarboxylase: ELI_1591, ELI_3663, ELI_4468.
8) Coproporphyrinogen III <=> Protoporphyrinogen IX. Reaction R03220 or R06895. No gene is listed for this step.
9) Protoporphyrinogen IX <=> Protoporphyrin. Protoporphyrinogen IX + 3 Quinone <=> Protoporphyrin + 3 Hydroquinone (R09489, EC 1.3.5.3). Catalysed by menaquinone-dependent protoporphyrinogen oxidase: ELI_1758.
10) Protoporphyrin <=> Heme. Reaction R00310. No gene is listed for this step.

[Reaction sequence 40 (genes listed for only part of it)]
1) D-Glyceraldehyde 3-phosphate + Pyruvate <=> 1-Deoxy-D-xylulose 5-phosphate. Reaction R05636. No gene is listed for this step.
2) 1-Deoxy-D-xylulose 5-phosphate <=> 2-C-Methyl-D-erythritol 4-phosphate. 2-C-Methyl-D-erythritol 4-phosphate + NADP+ <=> 1-Deoxy-D-xylulose 5-phosphate + NADPH + H+ (R05688, EC 1.1.1.267). Catalysed by 1-deoxy-D-xylulose-5-phosphate reductoisomerase: ELI_1652.
3) 2-C-Methyl-D-erythritol 4-phosphate <=> 4-(Cytidine 5'-diphospho)-2-C-methyl-D-erythritol. 2-C-Methyl-D-erythritol 4-phosphate + CTP <=> 4-(Cytidine 5'-diphospho)-2-C-methyl-D-erythritol + Diphosphate (R05633, EC 2.7.7.60). Catalysed by 2-C-methyl-D-erythritol 4-phosphate cytidylyltransferase: ELI_1115.
4) 4-(Cytidine 5'-diphospho)-2-C-methyl-D-erythritol <=> 2-Phospho-4-(cytidine 5'-diphospho)-2-C-methyl-D-erythritol. 4-(Cytidine 5'-diphospho)-2-C-methyl-D-erythritol + ATP <=> 2-Phospho-4-(cytidine 5'-diphospho)-2-C-methyl-D-erythritol + ADP (R05634, EC 2.7.1.148). Catalysed by 4-diphosphocytidyl-2-C-methyl-D-erythritol kinase: ELI_4057.
5) 2-Phospho-4-(cytidine 5'-diphospho)-2-C-methyl-D-erythritol <=> 2-C-Methyl-D-erythritol 2,4-cyclodiphosphate. 2-Phospho-4-(cytidine 5'-diphospho)-2-C-methyl-D-erythritol <=> 2-C-Methyl-D-erythritol 2,4-cyclodiphosphate + CMP (R05637, EC 4.6.1.12). Catalysed by 2-C-methyl-D-erythritol 2,4-cyclodiphosphate synthase: ELI_4112.
6) 2-C-Methyl-D-erythritol 2,4-cyclodiphosphate <=> 1-Hydroxy-2-methyl-2-butenyl 4-diphosphate. 2-C-Methyl-D-erythritol 2,4-cyclodiphosphate + 2 Reduced ferredoxin <=> 1-Hydroxy-2-methyl-2-butenyl 4-diphosphate + H2O + 2 Oxidized ferredoxin (R08689, EC 1.17.7.1). Catalysed by (E)-4-hydroxy-3-methylbut-2-enyl-diphosphate synthase: ELI_1572. Alternatively: 1-Hydroxy-2-methyl-2-butenyl 4-diphosphate + H2O + Oxidized flavodoxin <=> 2-C-Methyl-D-erythritol 2,4-cyclodiphosphate + Reduced flavodoxin (R10859, EC 1.17.7.3). Catalysed by (E)-4-hydroxy-3-methylbut-2-enyl-diphosphate synthase: ELI_1572.
7) 1-Hydroxy-2-methyl-2-butenyl 4-diphosphate <=> Isopentenyl diphosphate. 1-Hydroxy-2-methyl-2-butenyl 4-diphosphate + 2 Reduced ferredoxin + 2 H+ <=> Isopentenyl diphosphate + 2 Oxidized ferredoxin + H2O (R05884, EC 1.17.7.4). Catalysed by 4-hydroxy-3-methylbut-2-en-1-yl diphosphate reductase: ELI_2506.
8) Isopentenyl diphosphate <=> Dimethylallyl diphosphate. Reaction R01123. No gene is listed for this step.

[Reaction sequence 41 (genes listed for only part of it)]
1) Uroporphyrinogen III <=> Precorrin 2. Reaction R03194 (ELI_0771), as in step 1 of reaction sequence 2.
2) Precorrin 2 <=> Precorrin 3A. S-Adenosyl-L-methionine + Precorrin 2 <=> S-Adenosyl-L-homocysteine + Precorrin 3A + H+ (R03948, EC 2.1.1.130). Catalysed by precorrin-2/cobalt-factor-2 C20-methyltransferase: ELI_0758.
3) Precorrin 3A <=> Precorrin 3B. Reaction R05217. No gene is listed for this step.
4) Precorrin 3B <=> Precorrin 4. S-Adenosyl-L-methionine + Precorrin 3B <=> S-Adenosyl-L-homocysteine + Precorrin 4 (R05180, EC 2.1.1.131). Catalysed by precorrin-3B C17-methyltransferase / cobalt-factor III methyltransferase: ELI_0778.
5) Precorrin 4 <=> Precorrin 5. S-Adenosyl-L-methionine + Precorrin 4 <=> S-Adenosyl-L-homocysteine + Precorrin 5 (R05181, EC 2.1.1.133). Catalysed by precorrin-4/cobalt-precorrin-4 C11-methyltransferase: ELI_0775.
6) Precorrin 5 <=> Precorrin 6X. Reaction R05219. No gene is listed for this step.
7) Precorrin 6X <=> Precorrin 6Y. Precorrin 6Y + NADP+ <=> Precorrin 6X + NADPH + H+ (R05150, EC 1.3.1.54). Catalysed by precorrin-6A/cobalt-precorrin-6A reductase: ELI_0779.
8) Precorrin 6Y <=> Precorrin 8X. Reaction R05149. No gene is listed for this step.
9) Precorrin 8X <=> Hydrogenobyrinate (R05177, EC 5.4.99.61). Catalysed by precorrin-8X/cobalt-precorrin-8 methylmutase: ELI_0757.
10) Hydrogenobyrinate <=> Hydrogenobyrinate a,c diamide. Hydrogenobyrinate + 2 L-Glutamine + 2 ATP + 2 H2O <=> Hydrogenobyrinate a,c diamide + 2 Orthophosphate + 2 L-Glutamate + 2 ADP (R05224, EC 6.3.5.9). Catalysed by cobyrinic acid a,c-diamide synthase: ELI_0755.
11) Hydrogenobyrinate a,c diamide <=> Cob(II)yrinate a,c diamide. Reaction R05227. No gene is listed for this step.

[Reaction sequence 42 (genes listed for only part of it)]
1) Phosphoenolpyruvate + D-Erythrose 4-phosphate <=> 2-Dehydro-3-deoxy-D-arabino-heptonate 7-phosphate. Phosphoenolpyruvate + D-Erythrose 4-phosphate + H2O <=> 2-Dehydro-3-deoxy-D-arabino-heptonate 7-phosphate + Orthophosphate (R01826, EC 2.5.1.54). Catalysed by 3-deoxy-7-phosphoheptulonate synthase: ELI_0130, ELI_0576.
2) 2-Dehydro-3-deoxy-D-arabino-heptonate 7-phosphate <=> 3-Dehydroquinate. 2-Dehydro-3-deoxy-D-arabino-heptonate 7-phosphate <=> 3-Dehydroquinate + Orthophosphate (R03083, EC 4.2.3.4). Catalysed by 3-dehydroquinate synthase: ELI_0718.
3) 3-Dehydroquinate <=> 3-Dehydroshikimate. 3-Dehydroquinate <=> 3-Dehydroshikimate + H2O (R03084, EC 4.2.1.10). Catalysed by 3-dehydroquinate dehydratase I: ELI_0656.
4) 3-Dehydroshikimate <=> Shikimate. Reaction R02413. No gene is listed for this step.
5) Shikimate <=> Shikimate 3-phosphate. ATP + Shikimate <=> ADP + Shikimate 3-phosphate (R02412, EC 2.7.1.71). Catalysed by shikimate kinase: ELI_0657.
6) Shikimate 3-phosphate <=> 5-O-(1-Carboxyvinyl)-3-phosphoshikimate. Phosphoenolpyruvate + Shikimate 3-phosphate <=> Orthophosphate + 5-O-(1-Carboxyvinyl)-3-phosphoshikimate (R03460, EC 2.5.1.19). Catalysed by 3-phosphoshikimate 1-carboxyvinyltransferase: ELI_0719.
7) 5-O-(1-Carboxyvinyl)-3-phosphoshikimate <=> Chorismate. 5-O-(1-Carboxyvinyl)-3-phosphoshikimate <=> Chorismate + Orthophosphate (R01714, EC 4.2.3.5). Catalysed by chorismate synthase: ELI_0720.

[Reaction sequence 43 (genes listed for only part of it)]
1) Malonyl-[acyl-carrier protein] <=> Malonyl-[acp] methyl ester. Reaction R09543. No gene is listed for this step.
2) Malonyl-[acp] methyl ester <=> 3-Ketoglutaryl-[acp] methyl ester. Malonyl-[acp] methyl ester + Malonyl-[acyl-carrier protein] <=> 3-Ketoglutaryl-[acp] methyl ester + CO2 + Acyl-carrier protein (R10115, EC 2.3.1.179). Catalysed by 3-oxoacyl-[acyl-carrier-protein] synthase II: ELI_1615.
3) 3-Ketoglutaryl-[acp] methyl ester <=> 3-Hydroxyglutaryl-[acp] methyl ester. 3-Ketoglutaryl-[acp] methyl ester + NADPH + H+ <=> 3-Hydroxyglutaryl-[acp] methyl ester + NADP+ (R10116, EC 1.1.1.100). Catalysed by 3-oxoacyl-[acyl-carrier protein] reductase: ELI_0582, ELI_1614, ELI_2865.
4) 3-Hydroxyglutaryl-[acp] methyl ester <=> Enoylglutaryl-[acp] methyl ester. 3-Hydroxyglutaryl-[acp] methyl ester <=> Enoylglutaryl-[acp] methyl ester + H2O (R10117, EC 4.2.1.59). Catalysed by 3-hydroxyacyl-[acyl-carrier-protein] dehydratase: ELI_1616.
5) Enoylglutaryl-[acp] methyl ester <=> Glutaryl-[acp] methyl ester. Reaction R10118. No gene is listed for this step.
6) Glutaryl-[acp] methyl ester <=> 3-Ketopimeloyl-[acp] methyl ester. Glutaryl-[acp] methyl ester + Malonyl-[acyl-carrier protein] <=> 3-Ketopimeloyl-[acp] methyl ester + CO2 + Acyl-carrier protein (R10119, EC 2.3.1.179). Catalysed by 3-oxoacyl-[acyl-carrier-protein] synthase II: ELI_1615.
7) 3-Ketopimeloyl-[acp] methyl ester <=> 3-Hydroxypimeloyl-[acp] methyl ester. 3-Ketopimeloyl-[acp] methyl ester + NADPH + H+ <=> 3-Hydroxypimeloyl-[acp] methyl ester + NADP+ (R10120, EC 1.1.1.100). Catalysed by 3-oxoacyl-[acyl-carrier protein] reductase: ELI_0582, ELI_1614, ELI_2865.
8) 3-Hydroxypimeloyl-[acp] methyl ester <=> Enoylpimeloyl-[acp] methyl ester. 3-Hydroxypimeloyl-[acp] methyl ester <=> Enoylpimeloyl-[acp] methyl ester + H2O (R10121, EC 4.2.1.59). Catalysed by 3-hydroxyacyl-[acyl-carrier-protein] dehydratase: ELI_1616.
9) Enoylpimeloyl-[acp] methyl ester <=> Pimeloyl-[acyl-carrier protein] methyl ester. Reaction R10122. No gene is listed for this step.
10) Pimeloyl-[acyl-carrier protein] methyl ester <=> Pimeloyl-[acyl-carrier protein]. Reaction R09725. No gene is listed for this step.

[Reaction sequence 44 (genes listed for only part of it)]
1) IMP <=> Xanthosine 5'-phosphate. IMP + NAD+ + H2O <=> Xanthosine 5'-phosphate + NADH + H+ (R01130, EC 1.1.1.205). Catalysed by IMP dehydrogenase: ELI_1158.
2) Xanthosine 5'-phosphate <=> GMP. ATP + Xanthosine 5'-phosphate + Ammonia <=> AMP + Diphosphate + GMP (R01230, EC 6.3.5.2). Catalysed by GMP synthase (glutamine-hydrolysing): ELI_1127, ELI_4243. Alternatively: ATP + Xanthosine 5'-phosphate + L-Glutamine + H2O <=> AMP + Diphosphate + GMP + L-Glutamate (R01231, EC 6.3.5.2). Catalysed by GMP synthase (glutamine-hydrolysing): ELI_1127, ELI_4243.
3) GMP <=> GDP. ATP + GMP <=> ADP + GDP (R00332, EC 2.7.4.8). Catalysed by guanylate kinase: ELI_3332.
4) GDP <=> GTP. Reaction R00330. No gene is listed for this step.

[Reaction sequence 45 (genes listed for only part of it)]
1) L-Valine <=> 3-Methyl-2-oxobutanoic acid. Reaction R01214 (ELI_0178, ELI_1801), as in step 5 of reaction sequence 3.
2) 3-Methyl-2-oxobutanoic acid <=> 2-Dehydropantoate. 5,10-Methylenetetrahydrofolate + 3-Methyl-2-oxobutanoic acid + H2O <=> Tetrahydrofolate + 2-Dehydropantoate (R01226, EC 2.1.2.11). Catalysed by 3-methyl-2-oxobutanoate hydroxymethyltransferase: ELI_3683.
3) 2-Dehydropantoate <=> (R)-Pantoate. (R)-Pantoate + NADP+ <=> 2-Dehydropantoate + NADPH + H+ (R02472, EC 1.1.1.169). Catalysed by 2-dehydropantoate 2-reductase: ELI_2285.
4) New starting compound: L-Aspartate <=> beta-Alanine. L-Aspartate <=> beta-Alanine + CO2 (R00489, EC 4.1.1.15). Catalysed by glutamate decarboxylase: ELI_0972.
5) (R)-Pantoate + beta-Alanine <=> Pantothenate. Reaction R02473. No gene is listed for this step.

[Reaction sequence 46 (genes listed for only part of it)]
1) GTP <=> (8S)-3',8-Cyclo-7,8-dihydroguanosine 5'-triphosphate. GTP + S-Adenosyl-L-methionine + Reduced acceptor <=> (8S)-3',8-Cyclo-7,8-dihydroguanosine 5'-triphosphate + 5'-Deoxyadenosine + L-Methionine + Acceptor (R09394, EC 4.1.99.22). Catalysed by GTP 3',8-cyclase: ELI_1430.
2) (8S)-3',8-Cyclo-7,8-dihydroguanosine 5'-triphosphate <=> Precursor Z. (8S)-3',8-Cyclo-7,8-dihydroguanosine 5'-triphosphate + H2O <=> Precursor Z + Diphosphate (R11372, EC 4.6.1.17). Catalysed by cyclic pyranopterin monophosphate synthase: ELI_1431.
3) Precursor Z <=> Molybdopterin. Reaction R09395. No gene is listed for this step.
4) Molybdopterin <=> Adenylated molybdopterin. ATP + Molybdopterin <=> Diphosphate + Adenylated molybdopterin (R09726, EC 2.7.7.75). Catalysed by molybdopterin adenylyltransferase: ELI_2672.
5) Adenylated molybdopterin <=> Molybdoenzyme molybdenum cofactor. Adenylated molybdopterin + Molybdate <=> Molybdoenzyme molybdenum cofactor + AMP + H2O (R09735, EC 2.10.1.1). Catalysed by molybdopterin molybdotransferase: ELI_1428, ELI_1429.

[Reaction sequence 47 (genes listed for only part of it)]
1) UDP <=> dUDP. dUDP + Thioredoxin disulfide + H2O <=> Thioredoxin + UDP (R02018, EC 1.17.4.1). Catalysed by ribonucleoside-diphosphate reductase alpha chain: ELI_2057.
2) dUDP <=> dUTP. Reaction R02331. No gene is listed for this step.
3) dUTP <=> dUMP. dUTP + H2O <=> dUMP + Diphosphate (R02100, EC 3.6.1.23). Catalysed by dUTP diphosphatase: ELI_2064.
4) dUMP <=> dTMP. 5,10-Methylenetetrahydrofolate + dUMP + NADPH + H+ <=> Tetrahydrofolate + dTMP + NADP+ (R06613, EC 2.1.1.148). Catalysed by thymidylate synthase (FAD): ELI_3381.
5) dTMP <=> dTDP. ATP + dTMP <=> ADP + dTDP (R02094, EC 2.7.4.9). Catalysed by dTMP kinase: ELI_4566.
6) dTDP <=> dTTP. Reaction R02093. No gene is listed for this step.

[Reaction sequence 48 (genes listed for only part of it)]
1) D-Glucose 1-phosphate <=> CDP-glucose. CTP + D-Glucose 1-phosphate <=> Diphosphate + CDP-glucose (R00956, EC 2.7.7.33). Catalysed by glucose-1-phosphate cytidylyltransferase: ELI_2399.
2) CDP-glucose <=> CDP-4-dehydro-6-deoxy-D-glucose. CDP-glucose <=> CDP-4-dehydro-6-deoxy-D-glucose + H2O (R02426, EC 4.2.1.45). Catalysed by CDP-glucose 4,6-dehydratase: ELI_2398.
3) CDP-4-dehydro-6-deoxy-D-glucose <=> CDP-4-dehydro-3,6-dideoxy-D-glucose. CDP-4-dehydro-3,6-dideoxy-D-glucose + NAD+ + H2O <=> CDP-4-dehydro-6-deoxy-D-glucose + NADH + H+ (R03391, EC 1.17.1.1). Catalysed by CDP-4-dehydro-6-deoxyglucose reductase, E1: ELI_2397. Alternatively: CDP-4-dehydro-3,6-dideoxy-D-glucose + NADP+ + H2O <=> CDP-4-dehydro-6-deoxy-D-glucose + NADPH + H+ (R03392, EC 1.17.1.1). Catalysed by CDP-4-dehydro-6-deoxyglucose reductase, E1: ELI_2397.
4) CDP-4-dehydro-3,6-dideoxy-D-glucose <=> CDP-abequose. Reaction R08711. No gene is listed for this step.

[Reaction sequence 49]
1) Chorismate <=> Prephenate (R01715, EC 5.4.99.5). Catalysed by chorismate mutase: ELI_0721; chorismate mutase: ELI_3157; chorismate mutase / prephenate dehydratase: ELI_0575.
2) Prephenate <=> Phenylpyruvate. Prephenate <=> Phenylpyruvate + H2O + CO2 (R01373, EC 4.2.1.51). Catalysed by chorismate mutase / prephenate dehydratase: ELI_0575.
3) Phenylpyruvate <=> L-Phenylalanine. L-Phenylalanine + 2-Oxoglutarate <=> Phenylpyruvate + L-Glutamate (R00694, EC 2.6.1.1, 2.6.1.9). Catalysed by aspartate aminotransferase: ELI_0170, ELI_1218; histidinol-phosphate aminotransferase: ELI_0360.

[Reaction sequence 50]
1) Chorismate <=> Prephenate. Reaction R01715 (ELI_0721, ELI_3157, ELI_0575), as in step 1 of reaction sequence 49.
2) Prephenate <=> 3-(4-Hydroxyphenyl)pyruvate. Prephenate + NAD+ <=> 3-(4-Hydroxyphenyl)pyruvate + CO2 + NADH + H+ (R01728, EC 1.3.1.12). Catalysed by prephenate dehydrogenase: ELI_0131.
3) 3-(4-Hydroxyphenyl)pyruvate <=> L-Tyrosine. L-Tyrosine + 2-Oxoglutarate <=> 3-(4-Hydroxyphenyl)pyruvate + L-Glutamate (R00734, EC 2.6.1.1, 2.6.1.9). Catalysed by aspartate aminotransferase: ELI_0170, ELI_1218; histidinol-phosphate aminotransferase: ELI_0360.

[Reaction sequence 51]
1) Dimethylallyl diphosphate + Isopentenyl diphosphate <=> Geranyl diphosphate. Dimethylallyl diphosphate + Isopentenyl diphosphate <=> Diphosphate + Geranyl diphosphate (R01658, EC 2.5.1.1). Catalysed by geranylgeranyl diphosphate synthase, type II: ELI_3482.
2) Geranyl diphosphate + Isopentenyl diphosphate <=> trans,trans-Farnesyl diphosphate. Geranyl diphosphate + Isopentenyl diphosphate <=> Diphosphate + trans,trans-Farnesyl diphosphate (R02003, EC 2.5.1.10). Catalysed by geranylgeranyl diphosphate synthase, type II: ELI_3482.
3) trans,trans-Farnesyl diphosphate + Isopentenyl diphosphate <=> Geranylgeranyl diphosphate. trans,trans-Farnesyl diphosphate + Isopentenyl diphosphate <=> Diphosphate + Geranylgeranyl diphosphate (R02061, EC 2.5.1.29). Catalysed by geranylgeranyl diphosphate synthase, type II: ELI_3482.

[Reaction sequence 52 (genes listed for only part of it)]
1) IMP <=> N6-(1,2-Dicarboxyethyl)-AMP. GTP + IMP + L-Aspartate <=> GDP + Orthophosphate + N6-(1,2-Dicarboxyethyl)-AMP (R01135, EC 6.3.4.4). Catalysed by adenylosuccinate synthase: ELI_3887.
2) N6-(1,2-Dicarboxyethyl)-AMP <=> AMP. N6-(1,2-Dicarboxyethyl)-AMP <=> Fumarate + AMP (R01083, EC 4.3.2.2). Catalysed by adenylosuccinate lyase: ELI_1219.
3) AMP <=> ADP. ATP + AMP <=> 2 ADP (R00127, EC 2.7.4.3). Catalysed by adenylate kinase: ELI_4014.
4) ADP <=> ATP. Reaction R00331. No gene is listed for this step.

[Reaction sequence 53 (genes listed for only part of it)]
1) UMP <=> UDP. ATP + UMP <=> ADP + UDP (R00158, EC 2.7.4.22). Catalysed by uridylate kinase: ELI_2482.
2) UDP <=> UTP. Reaction R00156. No gene is listed for this step.
3) UTP <=> CTP. ATP + UTP + Ammonia <=> ADP + Orthophosphate + CTP (R00571, EC 6.3.4.2). Catalysed by CTP synthase: ELI_4101. Alternatively: ATP + UTP + L-Glutamine + H2O <=> ADP + Orthophosphate + CTP + L-Glutamate (R00573, EC 6.3.4.2). Catalysed by CTP synthase: ELI_4101.
4) CTP <=> CDP. Reaction R00570. No gene is listed for this step.

[Reaction sequence 54 (genes listed for only part of it)]
1) Glycine + Lipoylprotein <=> [Protein]-S8-aminomethyldihydrolipoyllysine + CO2. Reaction R03425. No gene is listed for this step.
2) [Protein]-S8-aminomethyldihydrolipoyllysine + Tetrahydrofolate <=> Dihydrolipoylprotein + 5,10-Methylenetetrahydrofolate + Ammonia (R04125, EC 2.1.2.10). Catalysed by glycine cleavage system T protein (aminomethyltransferase): ELI_0269.
3) Dihydrolipoylprotein <=> Lipoylprotein. Dihydrolipoylprotein + NAD+ <=> Lipoylprotein + NADH + H+ (R03815, EC 1.8.1.4). Catalysed by dihydrolipoyl dehydrogenase: ELI_0377, ELI_1125.
4) From the substrate of step 2: Glycine + Tetrahydrofolate <=> Ammonia + 5,10-Methylenetetrahydrofolate. Glycine + Tetrahydrofolate + NAD+ <=> 5,10-Methylenetetrahydrofolate + Ammonia + CO2 + NADH + H+ (R01221, EC 1.4.1.27). Catalysed by dihydrolipoyl dehydrogenase: ELI_0377, ELI_1125; glycine cleavage system T protein (aminomethyltransferase): ELI_0269; glycine cleavage system H protein: ELI_0243, ELI_0378, ELI_1725.

Name of this pathway: Metabolic pathways - Eubacterium callanderi
KEGG pathway elm01100
